Pathway: 2-Oxocarboxylic acid metabolism - Mycoplasma capricolum subsp. capricolum ATCC 27343
KEGG pathway mcp01210
Organism: Mycoplasma capricolum subsp. capricolum ATCC 27343 (Prokaryotes > Bacteria > Mycoplasmatota > Mycoplasma)
The steps and any description are KEGG's general ones. This genome's genes are matched to them by orthology.
Class: Pathway map

2-Oxocarboxylic acids, also called 2-oxo acids and alpha-keto acids, are the most elementary set of metabolites that includes pyruvate (2-oxopropanoate), 2-oxobutanoate, oxaloacetate (2-oxosuccinate) and 2-oxoglutarate. This diagram illustrates the architecture of chain extension and modification reaction modules for 2-oxocarboxylic acids. The chain extension module RM001 is a tricarboxylic pathway where acetyl-CoA derived carbon is used to extend the chain length by one. The chain modification modules RM002 (including RM032) and RM033, together with a reductive amination step (RC00006 or RC00036), generate basic and branched-chain amino acids, respectively. The modification module RM030 is used in the biosynthesis of glucosinolates, a class of plant secondary metabolites, for conversion to oxime followed by addition of thio-glucose moiety. Furthermore, the chain extension from 2-oxoadipate to 2-oxosuberate is followed by coenzyme B biosynthesis in methonogenic archaea.

Reactions
- 2-Oxoglutarate => Succinyl-CoA. 2-Oxoglutarate + CoA + NAD+ <=> Succinyl-CoA + CO2 + NADH + H+ (R08549, EC 1.2.1.105). Catalysed by dihydrolipoyl dehydrogenase: pdhD (MCAP_0228), MCAP_0427.
- 2-Oxoadipate => Glutaryl-CoA. 2-Oxoadipate + CoA + NAD+ <=> Glutaryl-CoA + CO2 + NADH + H+ (R01933, EC 1.2.1.-). Catalysed by dihydrolipoyl dehydrogenase: pdhD, MCAP_0427.
- Pyruvate => Acetyl-CoA. Pyruvate + CoA + NAD+ <=> Acetyl-CoA + CO2 + NADH + H+ (R00209, EC 1.2.1.104). Catalysed by pyruvate dehydrogenase E1 component subunit alpha: pdhA (MCAP_0225); pyruvate dehydrogenase E1 component subunit beta: pdhB (MCAP_0226); dihydrolipoyl dehydrogenase: pdhD, MCAP_0427; pyruvate dehydrogenase E2 component (dihydrolipoyllysine-residue acetyltransferase): pdhC (MCAP_0227).
- 3-Methyl-2-oxobutanoic acid => 2-Methylpropanoyl-CoA. 3-Methyl-2-oxobutanoic acid + CoA + NAD+ <=> 2-Methylpropanoyl-CoA + CO2 + NADH + H+ (R01210, EC 1.2.1.25). Catalysed by dihydrolipoyl dehydrogenase: pdhD, MCAP_0427.
- (S)-3-Methyl-2-oxopentanoic acid => (S)-2-Methylbutanoyl-CoA. (S)-3-Methyl-2-oxopentanoic acid + CoA + NAD+ <=> (S)-2-Methylbutanoyl-CoA + CO2 + NADH + H+ (R03171, EC 1.2.1.25). Catalysed by dihydrolipoyl dehydrogenase: pdhD, MCAP_0427.
- 4-Methyl-2-oxopentanoate => 3-Methylbutanoyl-CoA. 4-Methyl-2-oxopentanoate + CoA + NAD+ <=> 3-Methylbutanoyl-CoA + CO2 + NADH + H+ (R01651, EC 1.2.1.25). Catalysed by dihydrolipoyl dehydrogenase: pdhD, MCAP_0427.

Modules complete in this genome
- Pyruvate oxidation, pyruvate => acetyl-CoA (M00307)
